Mevalonate Branch of Isoprenoid Biosynthesis in Geobacter sulfurreducens PCA
Subsystem of Geobacter_sulfurreducens_PCA_SEED_model (yw595/SEED), a genome-scale metabolic model of Geobacter sulfurreducens PCA. It holds 9 reactions and 8 genes.

1. 1-Deoxy-D-xylulose-5-phosphate pyruvate-lyase (carboxylating), EC 2.2.1.7
   Pyruvate + H+ + Glyceraldehyde3-phosphate → CO2 + 1-deoxy-D-xylulose5-phosphate  (cytosol)
   Genes: (peg.1752) or (peg.681)

2. 1-Deoxy-D-xylulose-5-phosphate isomeroreductase, EC 1.1.1.267
   NADP + 2-C-methyl-D-erythritol4-phosphate ⇌ NADPH + H+ + 1-deoxy-D-xylulose5-phosphate  (cytosol)
   Genes: peg.1902

3. isopentenyl-diphosphate:NAD(P)+ oxidoreductase, EC 1.17.1.2
   NADPH + H+ + 1-Hydroxy-2-methyl-2-butenyl 4-diphosphate → H2O + NADP + Isopentenyldiphosphate  (cytosol)
   Genes: peg.2587

4. di-trans,poly-cis-Decaprenyl-diphosphate:isopentenyl-diphosphate, EC 2.5.1.31
   7 Isopentenyldiphosphate + trans,trans,cis-Geranylgeranyl diphosphate → 7 PPi + Bactoprenyl diphosphate  (cytosol)
   Genes: peg.1904

5. Farnesyl diphosphate:Isopentenyl diphosphate farnesyl transferase, EC 2.5.1.-
   Isopentenyldiphosphate + Farnesyldiphosphate → PPi + trans,trans,cis-Geranylgeranyl diphosphate  (cytosol)
   Genes: peg.1904

6. dimethyallyl diphosphate:NADP+ oxidoreductase, EC 1.17.1.2
   NADPH + H+ + 1-Hydroxy-2-methyl-2-butenyl 4-diphosphate → H2O + NADP + DMAPP  (cytosol)
   Genes: peg.2587

7. CTP: 2-C-Methyl-D-erythritol 4-phosphate cytidylyltransferase, EC 2.7.7.60
   CTP + 2-C-methyl-D-erythritol4-phosphate ⇌ PPi + 4--cytidine5-diphospho-2-C-methyl-D-erythritol  (cytosol)
   Genes: peg.3346

8. ATP: 4-(Cytidine 5'-diphospho)-2-C-methyl-D-erythritol, EC 2.7.1.148
   ATP + 4--cytidine5-diphospho-2-C-methyl-D-erythritol ⇌ ADP + 2-phospho-4--cytidine5-diphospho-2-C-methyl-D-erythritol  (cytosol)
   Genes: peg.655

9. 2-Phospho-4-(cytidine 5'-diphospho)-2-C-methyl-D-erythritol, EC 4.6.1.12
   2-phospho-4--cytidine5-diphospho-2-C-methyl-D-erythritol ⇌ CMP + 2-C-methyl-D-erythritol2-4-cyclodiphosphate  (cytosol)
   Genes: peg.3345

Genes: peg.3345, peg.655, peg.1904, peg.1752, peg.681, peg.2587, peg.1902, peg.3346